Pathway: Sulfur cycle - Streptococcus pneumoniae ST556 (serotype 19F)
KEGG pathway snd01320
Organism: Streptococcus pneumoniae ST556 (serotype 19F) (Prokaryotes > Bacteria > Bacilli > Streptococcus)
The steps and any description are KEGG's general ones. This genome's genes are matched to them by orthology.
Class: Pathway map

## Reactions
  Hydrogen sulfide => L-Cysteine. O-Acetyl-L-serine + Hydrogen sulfide <=> L-Cysteine + Acetate (R00897, EC 2.5.1.47). Catalysed by cysteine synthase: MYY_2133.

## Modules complete in this genome
  Cysteine biosynthesis, serine => cysteine (M00021)
